One subsystem of KBase model GCF_000012565.1, a genome-scale metabolic model of Ehrlichia canis str. Jake: 11 reactions and 9 genes.
The model file names no subsystems; reactions are grouped by the subsystem or pathway that their identifiers have in BiGG, VMH, KEGG or MetaCyc, so a group may be only a fragment of its pathway.

1. (S)-malate:NAD+ oxidoreductase, EC 1.1.1.299, 1.1.1.37
   NAD + L-Malate <=> NADH + Oxaloacetate + H+  (cytosol)
   Genes: ECAJ_RS02090

2. acetyl-CoA:oxaloacetate C-acetyltransferase (thioester-hydrolysing), EC 2.3.3.1, 2.3.3.16, 2.3.3.3
   H2O + Acetyl-CoA + Oxaloacetate => CoA + H+ + Citrate  (cytosol)
   Genes: ECAJ_RS00405

3. citrate hydro-lyase (cis-aconitate-forming), EC 4.2.1.3, 4.2.1.4
   Citrate <=> H2O + cis-Aconitate  (cytosol)
   Genes: ECAJ_RS04255

4. isocitrate hydro-lyase (cis-aconitate-forming), EC 4.2.1.3
   Isocitrate <=> H2O + cis-Aconitate  (cytosol)
   Genes: ECAJ_RS04255

5. Succinate:CoA ligase (ADP-forming), EC 6.2.1.5
   ATP + CoA + Succinate <=> ADP + Phosphate + Succinyl-CoA  (cytosol)
   Genes: ECAJ_RS00775 and ECAJ_RS00780

6. succinyl-CoA:enzyme N6-(dihydrolipoyl)lysine S-succinyltransferase, EC 2.3.1.61
   Succinyl-CoA + Dihydrolipoamide <=> CoA + S-Succinyldihydrolipoamide  (cytosol)
   Genes: ECAJ_RS04400

7. 3-Carboxy-1-hydroxypropyl-ThPP:lipoamde, EC 1.2.4.2
   Lipoamide + 3-Carboxy-1-hydroxypropyl-ThPP <=> TPP + S-Succinyldihydrolipoamide  (cytosol)
   Genes: ECAJ_RS01345

8. 2-Oxoglutarate:Thiamin diphosphate 2-oxidoreductase(decarboxylating, EC 1.2.4.2
   2-Oxoglutarate + TPP + H+ => CO2 + 3-Carboxy-1-hydroxypropyl-ThPP  (cytosol)
   Genes: ECAJ_RS01345

9. (S)-malate hydro-lyase (fumarate-forming), EC 4.2.1.2
   L-Malate <=> H2O + Fumarate  (cytosol)
   Genes: ECAJ_RS03280

10. Isocitrate:NADP+ oxidoreductase (decarboxylating), EC 1.1.1.42
   NADP + Isocitrate <=> NADPH + H+ + Oxalosuccinate  (cytosol)
   Genes: ECAJ_RS04570

11. oxalosuccinate carboxy-lyase (2-oxoglutarate-forming), EC 1.1.1.42, 4.1.1.-
   H+ + Oxalosuccinate => CO2 + 2-Oxoglutarate  (cytosol)
   Genes: ECAJ_RS04570

Genes: ECAJ_RS04570, ECAJ_RS01345, ECAJ_RS04400, ECAJ_RS02090, ECAJ_RS00775, ECAJ_RS00780, ECAJ_RS03280, ECAJ_RS04255, ECAJ_RS00405

Subsystem: Citrate cycle (TCA cycle)